One subsystem of 291112.3 (emmamglass/ProbioticsAndWomensHealth), a genome-scale metabolic model of Photorhabdus asymbiotica: 6 reactions and 3 genes.
The model file names no subsystems; reactions are grouped by the subsystem or pathway that their identifiers have in BiGG, VMH, KEGG or MetaCyc, so a group may be only a fragment of its pathway.
Identifiers like pay:PAU_01416 are KEGG genes, often of other species, which seem to stand in for this genome's matching genes.

1. rxn07689, EC 2.3.1.16
   (+)-7-Isojasmonic acid CoA + Acetyl-CoA ⇌ 3-Oxo-OPC4-CoA + CoA  (cytosol)
   Genes: pay:PAU_01416 or pay:PAU_03874

2. rxn07681, EC 2.3.1.16
   OPC6-CoA + Acetyl-CoA ⇌ 3-Oxo-OPC8-CoA + CoA  (cytosol)
   Genes: pay:PAU_01416 or pay:PAU_03874

3. rxn07685, EC 2.3.1.16
   OPC4-CoA + Acetyl-CoA ⇌ 3-Oxo-OPC6-CoA + CoA  (cytosol)
   Genes: pay:PAU_01416 or pay:PAU_03874

4. rxn07686, EC 1.3.3.6
   FAD + OPC4-CoA ⇌ trans-2-Enoyl-OPC4-CoA + FADH2  (cytosol)
   Genes: pay:PAU_02326

5. rxn07678, EC 1.3.3.6
   OPC8-CoA + FAD ⇌ trans-2-Enoyl-OPC8-CoA + FADH2  (cytosol)
   Genes: pay:PAU_02326

6. rxn07682, EC 1.3.3.6
   FAD + OPC6-CoA ⇌ trans-2-Enoyl-OPC6-CoA + FADH2  (cytosol)
   Genes: pay:PAU_02326

Subsystem: alpha-Linolenic acid metabolism